Organism: Bos taurus
Category: Metabolite Pathway / Metabolic
Propagated by homology from SMP0035293

Summary:
A triglyceride (TG, triacylglycerol, TAG, or triacylglyceride) is an ester derived from glycerol and three fatty acids. Triglycerides are the main constituents of body fat in humans and other animals, as well as vegetable fat. They are also present in the blood to enable the bidirectional transference of adipose fat and blood glucose from the liver, and are a major component of human skin oils. (Wikipedia) De novo biosynthesis of triglycerides is also known as the phosphatidic acid pathway, and it is mainly associated with the liver and adipose tissue. All membrane-localized enzymes are coloured dark green in the image. First, dihydroxyacetone phosphate (or glycerone phosphate) from glycolysis is used by the cytosolic enzyme glycerol-3-phosphate dehydrogenase [NAD(+)] to synthesize sn-glycerol 3-phosphate. Second, the mitochondrial outer membrane enzyme glycerol-3-phosphate acyltransferase esterifies an acyl-group to the sn-1 position of sn-glycerol 3-phosphate to form 1-acyl-sn-glycerol 3-phosphate (lysophosphatidic acid or LPA). The next three steps are localized to the endoplasmic reticulum membrane. The enzyme 1-acyl-sn-glycerol-3-phosphate acyltransferase converts LPA into phosphatidic acid (1,2-diacyl-sn-glycerol 3-phosphate) by esterifying an acyl-group to the sn-2 position of the glycerol backbone. Next, magnesium-dependent phosphatidate phosphatase catalyzes the conversion of phosphatidic acid into diacylglycerol. Last, the enzyme diacylglycerol O-acyltransferase synthesizes triacylglycerol from diacylglycerol and a fatty acyl-CoA.

Proteins:
Glycerol-3-phosphate dehydrogenase [NAD(+)], cytoplasmic (GPD1, Q5EA88)

Metabolites:
Coenzyme A; DG(20:5(5Z,8Z,11Z,14Z,17Z)/20:2(11Z,14Z)/0:0); Dihydroxyacetone phosphate; Docosahexaenoyl-CoA; Eicosadienoyl-CoA; Eicosapentaenoyl-CoA; Glycerol 3-phosphate; Hydrogen Ion; LysoPA(20:5(5Z,8Z,11Z,14Z,17Z)/0:0); NAD; NADH; PA(20:5(5Z,8Z,11Z,14Z,17Z)/20:2(11Z,14Z)); Phosphate; TG(20:5(5Z,8Z,11Z,14Z,17Z)/20:2(11Z,14Z)/22:6(4Z,7Z,10Z,13Z,16Z,19Z)); Water

Reactions among these elements:
1. Dihydroxyacetone phosphate + NADH => Glycerol 3-phosphate + NAD; catalysed by Glycerol-3-phosphate dehydrogenase [NAD(+)], cytoplasmic (GPD1)
2. Eicosapentaenoyl-CoA + Glycerol 3-phosphate => Coenzyme A + LysoPA(20:5(5Z,8Z,11Z,14Z,17Z)/0:0); catalysed by Glycerol-3-phosphate acyltransferase (GNPAT)
3. LysoPA(20:5(5Z,8Z,11Z,14Z,17Z)/0:0) + Eicosadienoyl-CoA => Coenzyme A + PA(20:5(5Z,8Z,11Z,14Z,17Z)/20:2(11Z,14Z)); catalysed by 1-Acyl-sn-glycerol-3-phosphate acyltransferase
4. PA(20:5(5Z,8Z,11Z,14Z,17Z)/20:2(11Z,14Z)) + Water => DG(20:5(5Z,8Z,11Z,14Z,17Z)/20:2(11Z,14Z)/0:0) + Phosphate; catalysed by Phosphatidate phosphatase
5. DG(20:5(5Z,8Z,11Z,14Z,17Z)/20:2(11Z,14Z)/0:0) + Docosahexaenoyl-CoA => TG(20:5(5Z,8Z,11Z,14Z,17Z)/20:2(11Z,14Z)/22:6(4Z,7Z,10Z,13Z,16Z,19Z)) + Coenzyme A; catalysed by Diacylglycerol O-acyltransferase

References:
PMID 16305752, PMID 16276094, PMID 11860120, PMID 19393038, PMID 11827942, PMID 12077321

Pathway: De Novo Triacylglycerol Biosynthesis TG(20:5(5Z,8Z,11Z,14Z,17Z)/20:2(11Z,14Z)/22:6(4Z,7Z,10Z,13Z,16Z,19Z)) (SMP0160802)